One subsystem of GCA_001314995.1 (dienerlab/2026_strain_course), a genome-scale metabolic model of an organism or community that the file does not name: 19 reactions and 4 genes.

1. Phenyllactate:NAD+ oxidoreductase, EC 1.1.1.110
   NAD + PLCT ⇌ H+ + NADH + Phenylpyruvate  (cytosol)
   Genes: CP012938_1_1632

2. L-Phenylalanine:2-oxoglutarate aminotransferase, EC 2.6.1.1, 2.6.1.57, 2.6.1.27
   2-Oxoglutarate + L-Phenylalanine ⇌ L-Glutamate + Phenylpyruvate  (cytosol)
   Genes: CP012938_1_2358 or CP012938_1_3763 or CP012938_1_896

3. L-Aspartate:2-oxoglutarate aminotransferase, EC 2.6.1.1, 2.6.1.57, 2.6.1.27
   2-Oxoglutarate + L-Aspartate ⇌ L-Glutamate + Oxaloacetate  (cytosol)
   Genes: CP012938_1_2358 or CP012938_1_3763 or CP012938_1_896

4. L-Tryptophan:2-oxoglutarate aminotransferase, EC 2.6.1.1, 2.6.1.57, 2.6.1.27
   2-Oxoglutarate + L-Tryptophan ⇌ L-Glutamate + Indolepyruvate  (cytosol)
   Genes: CP012938_1_2358 or CP012938_1_3763 or CP012938_1_896

5. L-Tyrosine:2-oxoglutarate aminotransferase, EC 2.6.1.1, 2.6.1.57, 2.6.1.27
   2-Oxoglutarate + L-Tyrosine ⇌ L-Glutamate + p-hydroxyphenylpyruvate  (cytosol)
   Genes: CP012938_1_2358 or CP012938_1_3763 or CP012938_1_896

6. L-Cysteine:2-oxoglutarate aminotransferase, EC 2.6.1.1, 2.6.1.57, 2.6.1.27
   2-Oxoglutarate + L-Cysteine ⇌ L-Glutamate + Mercaptopyruvate  (cytosol)
   Genes: CP012938_1_2358 or CP012938_1_3763 or CP012938_1_896

7. L-Cysteate:2-oxoglutarate aminotransferase, EC 2.6.1.1, 2.6.1.57, 2.6.1.27
   2-Oxoglutarate + L-Cysteate ⇌ L-Glutamate + 3-Sulfopyruvate  (cytosol)
   Genes: CP012938_1_2358 or CP012938_1_3763 or CP012938_1_896

8. 3-Sulfino-L-alanine:2-oxoglutarate aminotransferase, EC 2.6.1.1, 2.6.1.57, 2.6.1.27
   2-Oxoglutarate + 3-Sulfinoalanine ⇌ L-Glutamate + 3-Sulfinopyruvate  (cytosol)
   Genes: CP012938_1_2358 or CP012938_1_3763 or CP012938_1_896

9. 5-Hydroxy-L-tryptophan:2-oxoglutarate aminotransferase, EC 2.6.1.1, 2.6.1.57, 2.6.1.27
   2-Oxoglutarate + 5-Hydroxy-L-tryptophan ⇌ L-Glutamate + 5-Hydroxyindolepyruvate  (cytosol)
   Genes: CP012938_1_2358 or CP012938_1_3763 or CP012938_1_896

10. 2-keto-4-methylthiobutyrate transamination, EC 2.6.1.1, 2.6.1.57, 2.6.1.27
   L-Glutamate + 4-methylthio 2-oxobutyrate ⇌ 2-Oxoglutarate + L-Methionine  (cytosol)
   Genes: CP012938_1_2358 or CP012938_1_3763 or CP012938_1_896

11. L-erythro-4-Hydroxyglutamate:2-oxoglutarate aminotransferase, EC 2.6.1.1, 2.6.1.57, 2.6.1.27
   2-Oxoglutarate + (2S,4R)-2-amino-4-hydroxypentanedioate ⇌ L-Glutamate + (2R)-2-hydroxy-4-oxopentanedioate  (cytosol)
   Genes: CP012938_1_2358 or CP012938_1_3763 or CP012938_1_896

12. methionine aminotransferase, EC 2.6.1.1, 2.6.1.57, 2.6.1.5, 2.6.1.27
   L-Tyrosine + 4-methylthio 2-oxobutyrate ⇌ L-Methionine + p-hydroxyphenylpyruvate  (cytosol)
   Genes: CP012938_1_2358 or CP012938_1_3763 or CP012938_1_896

13. 4-hydroxyphenyllactate:NAD+ oxidoreductase, EC 1.1.1.110
   NAD + HPL ⇌ H+ + NADH + p-hydroxyphenylpyruvate  (cytosol)
   Genes: CP012938_1_1632

14. (R)-3-(4-hydroxyphenyl)lactate:NAD+ 2-oxidoreductase, EC 1.1.1.110
   NAD + (R)-3-(4-Hydroxyphenyl)lactate ⇌ H+ + NADH + p-hydroxyphenylpyruvate  (cytosol)
   Genes: CP012938_1_1632

15. 4-Hydroxyphenyllactate:NADP+ oxidoreductase, EC 1.1.1.110
   NADP + HPL ⇌ H+ + NADPH + p-hydroxyphenylpyruvate  (cytosol)
   Genes: CP012938_1_1632

16. (R)-3-(4-hydroxyphenyl)lactate:NADP+ 2-oxidoreductase, EC 1.1.1.110
   NADP + (R)-3-(4-Hydroxyphenyl)lactate ⇌ H+ + NADPH + p-hydroxyphenylpyruvate  (cytosol)
   Genes: CP012938_1_1632

17. Indolelactate:NAD+ oxidoreductase, EC 1.1.1.110
   NAD + Indolelactate ⇌ H+ + NADH + Indolepyruvate  (cytosol)
   Genes: CP012938_1_1632

18. L-arogenate:2-oxoglutarate aminotransferase, EC 2.6.1.1, 2.6.1.57, 2.6.1.27
   Oxaloacetate + Pretyrosine ⇌ L-Aspartate + Prephenate  (cytosol)
   Genes: CP012938_1_2358 or CP012938_1_3763 or CP012938_1_896

19. Phenyllactate:NADP+ oxidoreductase, EC 1.1.1.110
   NADP + PLCT ⇌ H+ + NADPH + Phenylpyruvate  (cytosol)
   Genes: CP012938_1_1632

Genes: CP012938_1_2358, CP012938_1_3763, CP012938_1_896, CP012938_1_1632

Subsystem: L-tyrosine degradation V (Stickland reaction)